One subsystem of filtered-Reactions.tbl (DriesClose/Validation-PaRMMoSaHN), a genome-scale metabolic model of an organism or community that the file does not name: 5 reactions and 2 genes.

1. D-Glutamine amidohydrolase, EC 3.5.1.38, 3.5.1.2
   H2O + D-Glutamine => NH3 + D-Glutamate  (cytosol)
   Genes: BPNJPA_12950
   KEGG R01579; MetaNetX MNXR107063

2. glutamine synthetase, putative, EC 6.3.1.2
   NH3 + ATP + Undecaprenyl-diphospho-N-acetylmuramoyl-(N-acetylglucosamine)-L-alanyl-D-glutamyl-L-lysyl-D-alanyl-D-alanine => H+ + ADP + Phosphate + Undecaprenyl-diphospho-N-acetylmuramoyl-(N-acetylglucosamine)-L-alanyl-D-glutaminyl-L-lysyl-D-alanyl-D-alanine  (cytosol)
   Genes: BPNJPA_12840

3. glutamine synthetase, putative, EC 6.3.1.2
   NH3 + ATP + Undecaprenyl-diphospho-N-acetylmuramoyl--N-acetylglucosamine-L-ala-D-glu-meso-2-6-diaminopimeloyl-D-ala-D-ala => H+ + ADP + Phosphate + Undecaprenyl-diphospho-N-acetylmuramoyl-(N-acetylglucosamine)-L-alanyl-D-glutaminyl-meso-2,6-diaminopimeloyl-D-alanyl-D-alanine  (cytosol)
   Genes: BPNJPA_12840

4. L-Glutamate:ammonia ligase (ADP-forming), EC 6.3.1.2
   NH3 + ATP + L-Glutamate => H+ + ADP + Phosphate + L-Glutamine  (cytosol)
   Genes: BPNJPA_12840
   KEGG R00253; MetaNetX MNXR100024

5. L-Glutamine amidohydrolase, EC 3.5.1.38, 3.5.1.2
   H2O + L-Glutamine => NH3 + L-Glutamate  (cytosol)
   Genes: BPNJPA_12950
   KEGG R00256; MetaNetX MNXR100030

Subsystem: ammonia assimilation cycle III